Biotin metabolism in an organism or community that the file does not name
Subsystem of Automatically generated from KEGG database (sysbiomics/Limosilactobacillus_reuteri_KUB_AC5-GSMM), a genome-scale metabolic model of an organism or community that the file does not name. It holds 9 reactions and 6 genes.

reaction | equation | compartment | EC | gene rule | PMID
R01074: biotin:CoA ligase (AMP-forming); | ATP + Biotin <-> Diphosphate + Biotinyl-5'-AMP | system | 6.2.1.11, 6.3.4.9, 6.3.4.10, 6.3.4.11 | LAR_0705 | -
R10115: malonyl-[acyl-carrier protein]-methyl-ester:malonyl-[acyl-carrier protein] C-acyltransferase | Malonyl-[acyl-carrier protein] + Malonyl-[acp] methyl ester <-> CO2 + Acyl-carrier protein + 3-Ketoglutaryl-[acp] methyl ester | system | 2.3.1.41, 2.3.1.179 | LAR_0923 | -
R10119: glutaryl-[acp]-methyl-ester:malonyl-[acyl-carrier protein] C-acyltransferase (decarboxylating) | Malonyl-[acyl-carrier protein] + Glutaryl-[acp] methyl ester <-> CO2 + Acyl-carrier protein + 3-Ketopimeloyl-[acp] methyl ester | system | 2.3.1.41, 2.3.1.179 | LAR_0923 | -
R10120: 3-hydroxypimeloyl-[acp]-methyl-ester:NADP+ oxidoreductase | NADPH + H+ + 3-Ketopimeloyl-[acp] methyl ester <-> NADP+ + 3-Hydroxypimeloyl-[acp] methyl ester | system | 1.1.1.100 | LAR_0924 | -
R10121: 3-hydroxypimeloyl-[acp]-methyl-ester hydro-lyase | 3-Hydroxypimeloyl-[acp] methyl ester <-> H2O + Enoylpimeloyl-[acp] methyl ester | system | 4.2.1.59 | LAR_0921 or LAR_0929 | -
R10122: pimelyl-[acyl-carrier protein]-methyl-ester:NADP+ oxidoreductase | NADPH + H+ + Enoylpimeloyl-[acp] methyl ester <-> NADP+ + Pimeloyl-[acyl-carrier protein] methyl ester | system | 1.3.1.10 | LAR_0917 | -
R10116: 3-hydroxyglutaryl-[acp]-methyl-ester:NADP+ oxidoreductase | NADPH + H+ + 3-Ketoglutaryl-[acp] methyl ester <-> NADP+ + 3-Hydroxyglutaryl-[acp] methyl ester | system | 1.1.1.100 | LAR_0924 | -
R10117: 3-hydroxyglutaryl-[acp]-methyl-ester hydro-lyase | 3-Hydroxyglutaryl-[acp] methyl ester <-> H2O + Enoylglutaryl-[acp] methyl ester | system | 4.2.1.59 | LAR_0921 or LAR_0929 | -
R10118: glutaryl-[acp]-methyl-ester:NADP+ oxidoreductase | NADPH + H+ + Enoylglutaryl-[acp] methyl ester <-> NADP+ + Glutaryl-[acp] methyl ester | system | 1.3.1.10 | LAR_0917 | -